One subsystem of AGORA2 Salmonella enterica subsp enterica serovar Agona str 06 O 05, a genome-scale metabolic model of Salmonella enterica subsp enterica serovar Agona str 06 O 05, version 2.01: 13 reactions and 24 genes.

1. Alanyl Aminopeptidase (Cys-Gly), EC 3.4.11.1, 3.4.11.2, 3.4.11.23, 3.4.13.-, 3.4.13.18
   L-cysteinylglycine + H2O => L-cysteine + Glycine  (cytosol)
   Genes: (SA06_RS28060 or WP_001018214.1) or SA06_RS27060 or SA06_RS22105 or SA06_RS25885 or SA06_RS23140 or (WP_000133541.1 or SA06_RS24810) or (SA06_RS23140 or SA06_RS23445)

2. Gamma-Glutamylcysteine Synthetase, EC 6.3.2.2
   ATP + L-cysteine + L-glutamate => ADP + gamma-L-Glutamyl-L-cysteine + H+ + phosphate  (cytosol)
   Genes: WP_000611821.1 or WP_001196911.1 or SA06_RS09965

3. Glutathione Synthetase, EC 6.3.2.3
   ATP + gamma-L-Glutamyl-L-cysteine + Glycine => ADP + Reduced glutathione + H+ + phosphate  (cytosol)
   Genes: WP_000593248.1 or SA06_RS08570

4. Glutathione: 15-HPETE oxidoreductase
   15(S)-HPETE(1-) + 2 Reduced glutathione <=> Oxidized glutathione + H2O + (15S)-15-Hydroxy-5,8,11-cis-13-trans-eicosatetraenoate  (cytosol)
   Genes: SA06_RS09230 or WP_001181566.1

5. glutathione disulfide reductase, EC 1.8.1.7
   2 Reduced glutathione + NADP+ <=> Oxidized glutathione + H+ + NADPH  (cytosol)
   Genes: SA06_RS10800

6. Glutathione Peroxidase, EC 1.11.1.9
   2 Reduced glutathione + Hydrogen peroxide => Oxidized glutathione + 2 H2O  (cytosol)
   Genes: (SA06_RS09230 or WP_001181566.1) or (SA06_RS09230 or WP_001181566.1)

7. Glutathione:poly(4-glutamyl-cysteinyl)glycine 4-glutamylcysteinyltransferase
   (gamma-Glutamylcysteine)n-glycine + Reduced glutathione <=> [Glu(-Cys)]n+1-Gly + Glycine  (cytosol)
   Genes: WP_000805111.1

8. (5-L-Glutamyl)-L-Amino-Acid 5-Glutamyltransferase (Cyclizing), EC 2.3.2.4
   gamma-L-Glutamyl-L-cysteine => 5-oxoprolinate + L-cysteine  (cytosol)
   Genes: WP_001219167.1

9. 5-Oxoproline Amidohydrolase (ATP-Hydrolysing) (Ir), EC 3.5.2.9
   5-oxoprolinate + ATP + 2 H2O => ADP + L-glutamate + H+ + phosphate  (cytosol)
   Genes: WP_000105550.1 or SA06_RS08490

10. (5-Glutamyl)-peptide:amino-acid 5-glutamyltransferase, EC 2.3.2.2
   L-3-Cyanoalanine + L-glutamate + H+ <=> gamma-Glutamyl-beta-cyanoalanine + H2O  (cytosol)
   Genes: SA06_RS10585

11. (5-Glutamyl)-peptide:amino-acid 5-glutamyltransferase, EC 2.3.2.2
   L-3-Cyanoalanine + L-glutamate + 2 H+ => gamma-Glutamyl-3-aminopropiononitrile + CO2 + H2O  (cytosol)
   Genes: SA06_RS10585

12. Gamma-glutamyltransferase, EC 2.3.2.2
   L-cysteinylglycine + L-glutamate => Reduced glutathione + H2O  (cytosol)
   Genes: SA06_RS10585

13. trypanothione:hydroperoxide oxidoreductase
   N1,N8-Bis(glutathionyl)spermidine + Hydroperoxide <=> H2O + ROH + Trypanothione disulfide  (cytosol)
   Genes: WP_001068686.1 or WP_000152297.1

Genes: SA06_RS10585, SA06_RS28060, WP_001018214.1, SA06_RS27060, SA06_RS22105, SA06_RS25885, SA06_RS23140, WP_000133541.1, SA06_RS24810, SA06_RS23445, WP_000611821.1, WP_001196911.1, SA06_RS09965, SA06_RS09230, WP_001181566.1, SA06_RS10800, WP_000593248.1, SA06_RS08570, WP_000105550.1, SA06_RS08490, WP_000805111.1, WP_001068686.1, WP_000152297.1, WP_001219167.1

Subsystem: Glutathione metabolism